Biotin metabolism in Gluconobacter oxydans 621H
Subsystem of Gluconobacter oxydans 621H (ModelSEED/ProjectNotebooks), a genome-scale metabolic model of Gluconobacter oxydans 621H. It holds 4 reactions and 4 genes.
The model file names no subsystems; reactions are grouped by the subsystem or pathway that their identifiers have in BiGG, VMH, KEGG or MetaCyc, so a group may be only a fragment of its pathway.

1. Biotin:CoA ligase (AMP-forming) (rxn00792), EC 6.2.1.11, 6.3.4.10, 6.3.4.11
   PPi + Biotinyl-5-AMP -> BIOT + ATP + H+  (cytosol)
   Genes: peg_80

2. 6-Carboxyhexanoyl-CoA:L-alanine C-carboxyhexanoyltransferase (rxn02297), EC 2.3.1.47
   H+ + L-Alanine + Pimeloyl-CoA -> CoA + CO2 + 8-Amino-7-oxononanoate  (cytosol)
   Genes: peg_698

3. S-Adenosyl-L-methionine:8-amino-7-oxononanoate aminotransferase (rxn02312), EC 2.6.1.62
   8-Amino-7-oxononanoate + S-Adenosyl-L-methionine <-> S-Adenosyl-4-methylthio-2-oxobutanoate + 7-8-Diaminononanoate  (cytosol)
   Genes: peg_697

4. 7,8-Diaminononanoate:carbon-dioxide cyclo-ligase (rxn02277), EC 6.3.3.3
   CO2 + ATP + 7-8-Diaminononanoate -> ADP + Dethiobiotin + Phosphate + 3 H+  (cytosol)
   Genes: peg_701